A KEGG organism pathway
Organism: Haemophilus influenzae 86-028NP (nontypeable) (Prokaryotes > Bacteria > other Gammaproteobacteria > Haemophilus)
Genes are placed on KEGG's reference pathway by orthology. The organism may not use every step.

Reaction sequence 1:
1) beta-D-Glucose 6-phosphate <=> D-Glucono-1,5-lactone 6-phosphate. beta-D-Glucose 6-phosphate + NADP+ <=> D-Glucono-1,5-lactone 6-phosphate + NADPH + H+ (R02736, EC 1.1.1.363, 1.1.1.49). Catalysed by glucose-6-phosphate 1-dehydrogenase: zwf (NTHI0686). Alternatively: beta-D-Glucose 6-phosphate + NAD+ <=> D-Glucono-1,5-lactone 6-phosphate + NADH + H+ (R10907, EC 1.1.1.363). Catalysed by glucose-6-phosphate 1-dehydrogenase: zwf.
2) D-Glucono-1,5-lactone 6-phosphate <=> 6-Phospho-D-gluconate. D-Glucono-1,5-lactone 6-phosphate + H2O <=> 6-Phospho-D-gluconate (R02035, EC 3.1.1.31). Catalysed by 6-phosphogluconolactonase: devB (NTHI0685).
3) 6-Phospho-D-gluconate <=> D-Ribulose 5-phosphate. 6-Phospho-D-gluconate + NADP+ <=> D-Ribulose 5-phosphate + CO2 + NADPH + H+ (R01528, EC 1.1.1.44). Catalysed by 6-phosphogluconate dehydrogenase: gnd (NTHI0681). Alternatively: 6-Phospho-D-gluconate + NAD+ <=> D-Ribulose 5-phosphate + CO2 + NADH + H+ (R10221, EC 1.1.1.343). Catalysed by 6-phosphogluconate dehydrogenase: gnd.
4) D-Ribulose 5-phosphate <=> D-Xylulose 5-phosphate (R01529, EC 5.1.3.1). Catalysed by ribulose-phosphate 3-epimerase: rpe (NTHI0698).
5) From the product of step 3: D-Ribulose 5-phosphate <=> D-Ribose 5-phosphate. D-Ribose 5-phosphate <=> D-Ribulose 5-phosphate (R01056, EC 5.3.1.6). Catalysed by ribose 5-phosphate isomerase A: rpiA (NTHI0595).
6) D-Ribose 5-phosphate + D-Xylulose 5-phosphate <=> Sedoheptulose 7-phosphate + D-Glyceraldehyde 3-phosphate. Sedoheptulose 7-phosphate + D-Glyceraldehyde 3-phosphate <=> D-Ribose 5-phosphate + D-Xylulose 5-phosphate (R01641, EC 2.2.1.1). Catalysed by transketolase: tktA (NTHI1189).
7) Sedoheptulose 7-phosphate + D-Glyceraldehyde 3-phosphate <=> D-Erythrose 4-phosphate + D-Fructose 6-phosphate (R08575, EC 2.2.1.2). Catalysed by transaldolase: talB (NTHI1293).
8) D-Erythrose 4-phosphate + D-Xylulose 5-phosphate <=> D-Fructose 6-phosphate + D-Glyceraldehyde 3-phosphate. D-Fructose 6-phosphate + D-Glyceraldehyde 3-phosphate <=> D-Erythrose 4-phosphate + D-Xylulose 5-phosphate (R01067, EC 2.2.1.1). Catalysed by transketolase: tktA.
9) D-Fructose 6-phosphate <=> alpha-D-Glucose 6-phosphate. alpha-D-Glucose 6-phosphate <=> D-Fructose 6-phosphate (R13199, EC 5.3.1.9). Catalysed by glucose-6-phosphate isomerase: pgi (NTHI1475).
10) alpha-D-Glucose 6-phosphate <=> beta-D-Glucose 6-phosphate (R02739, EC 5.1.3.15, 5.3.1.9). Catalysed by glucose-6-phosphate 1-epimerase: NTHI1640; glucose-6-phosphate isomerase: pgi.

Reaction sequence 2:
1) Acetyl-CoA <=> Acetyl phosphate. Acetyl-CoA + Orthophosphate <=> CoA + Acetyl phosphate (R00230, EC 2.3.1.8). Catalysed by phosphate acetyltransferase: pta (NTHI1374).
2) Acetyl phosphate <=> Acetate. ATP + Acetate <=> ADP + Acetyl phosphate (R00315, EC 2.7.2.1). Catalysed by acetate kinase: ackA (NTHI1375).

Reaction sequence 3:
1) Phosphoenolpyruvate + CO2 <=> Oxaloacetate. Orthophosphate + Oxaloacetate <=> H2O + Phosphoenolpyruvate + CO2 (R00345, EC 4.1.1.31). Catalysed by phosphoenolpyruvate carboxylase: ppc (NTHI1403).
2) Oxaloacetate <=> (S)-Malate. (S)-Malate + NAD+ <=> Oxaloacetate + NADH + H+ (R00342, EC 1.1.1.37). Catalysed by malate dehydrogenase: mdh (NTHI1381).

Reaction sequence 4 (genes listed for only part of it):
1) CO2 + D-Ribulose 1,5-bisphosphate <=> 3-Phospho-D-glycerate. Reaction R00024. No gene is listed for this step.
2) 3-Phospho-D-glycerate <=> 3-Phospho-D-glyceroyl phosphate. ATP + 3-Phospho-D-glycerate <=> ADP + 3-Phospho-D-glyceroyl phosphate (R01512, EC 2.7.2.3). Catalysed by phosphoglycerate kinase: pgk (NTHI0651).
3) 3-Phospho-D-glyceroyl phosphate <=> D-Glyceraldehyde 3-phosphate. D-Glyceraldehyde 3-phosphate + Orthophosphate + NAD+ <=> 3-Phospho-D-glyceroyl phosphate + NADH + H+ (R01061, EC 1.2.1.12). Catalysed by glyceraldehyde 3-phosphate dehydrogenase (phosphorylating): gapA (NTHI0001).
4) D-Glyceraldehyde 3-phosphate <=> Glycerone phosphate (R01015, EC 5.3.1.1). Catalysed by triosephosphate isomerase (TIM): tpiA (NTHI0800).
5) D-Glyceraldehyde 3-phosphate + Glycerone phosphate <=> D-Fructose 1,6-bisphosphate. D-Fructose 1,6-bisphosphate <=> Glycerone phosphate + D-Glyceraldehyde 3-phosphate (R01068, EC 4.1.2.13). Catalysed by fructose-bisphosphate aldolase, class II: fba (NTHI0650).
6) D-Fructose 1,6-bisphosphate <=> D-Fructose 6-phosphate. D-Fructose 1,6-bisphosphate + H2O <=> D-Fructose 6-phosphate + Orthophosphate (R00762, EC 3.1.3.11). Catalysed by fructose-1,6-bisphosphatase II: glpX (NTHI0789); fructose-1,6-bisphosphatase I: fbp (NTHI1394).
7) D-Fructose 6-phosphate + D-Glyceraldehyde 3-phosphate <=> D-Erythrose 4-phosphate + D-Xylulose 5-phosphate. Reaction R01067 (tktA), as in step 8 of reaction sequence 1.
8) D-Erythrose 4-phosphate + Glycerone phosphate <=> Sedoheptulose 1,7-bisphosphate. Sedoheptulose 1,7-bisphosphate <=> Glycerone phosphate + D-Erythrose 4-phosphate (R01829, EC 4.1.2.13). Catalysed by fructose-bisphosphate aldolase, class II: fba.
9) From the product of step 7: D-Erythrose 4-phosphate + D-Fructose 6-phosphate <=> Sedoheptulose 7-phosphate + D-Glyceraldehyde 3-phosphate. Reaction R08575 (talB), as in step 7 of reaction sequence 1.
10) From the product of step 8: Sedoheptulose 1,7-bisphosphate <=> Sedoheptulose 7-phosphate. Reaction R01845. No gene is listed for this step.
11) Sedoheptulose 7-phosphate + D-Glyceraldehyde 3-phosphate <=> D-Ribose 5-phosphate + D-Xylulose 5-phosphate. Reaction R01641 (tktA), as in step 6 of reaction sequence 1.
12) D-Ribose 5-phosphate <=> D-Ribulose 5-phosphate. Reaction R01056 (rpiA), as in step 5 of reaction sequence 1.
13) From the product of step 11: D-Xylulose 5-phosphate <=> D-Ribulose 5-phosphate. Reaction R01529 (rpe), as in step 4 of reaction sequence 1.
14) D-Ribulose 5-phosphate <=> D-Ribulose 1,5-bisphosphate. Reaction R01523. No gene is listed for this step.

Reaction sequence 5 (genes listed for only part of it):
1) Glycine <=> L-Serine. 5,10-Methylenetetrahydrofolate + Glycine + H2O <=> Tetrahydrofolate + L-Serine (R00945, EC 2.1.2.1). Catalysed by glycine hydroxymethyltransferase: glyA (NTHI1054).
2) L-Serine <=> Hydroxypyruvate. Reaction R00588. No gene is listed for this step.
3) Hydroxypyruvate <=> D-Glycerate. D-Glycerate + NAD+ <=> Hydroxypyruvate + NADH + H+ (R01388, EC 1.1.1.29). Catalysed by glycerate dehydrogenase: NTHI1577.
4) D-Glycerate <=> 2-Phospho-D-glycerate. D-Glycerate + ATP <=> 2-Phospho-D-glycerate + ADP (R08572, EC 2.7.1.165). Catalysed by glycerate 2-kinase: grk (NTHI0169).
5) 2-Phospho-D-glycerate <=> Phosphoenolpyruvate. 2-Phospho-D-glycerate <=> Phosphoenolpyruvate + H2O (R00658, EC 4.2.1.11). Catalysed by enolase 1/2/3: eno (NTHI1103).
6) Phosphoenolpyruvate <=> Oxaloacetate. Reaction R00345 (ppc), as in step 1 of reaction sequence 3.
7) Oxaloacetate <=> (S)-Malate. Reaction R00342 (mdh), as in step 2 of reaction sequence 3.
8) (S)-Malate <=> L-Malyl-CoA. Reaction R01256. No gene is listed for this step.
9) L-Malyl-CoA <=> Glyoxylate. Reaction R00473. No gene is listed for this step.
10) Glyoxylate <=> Glycine. Reaction R00588. No gene is listed for this step.

Reaction sequence 6:
1) Nitrate => Nitrite. Nitrite + Acceptor + H2O <=> Nitrate + Reduced acceptor (R00798, EC 1.7.99.-). Catalysed by nitrate reductase (cytochrome): napA (NTHI0463); nitrate reductase (cytochrome), electron transfer subunit: napB (NTHI0466). Alternatively: 2 Ferrocytochrome + Nitrate <=> 2 Ferricytochrome + Nitrite + H2O (R03071, EC 1.9.6.1). Catalysed by nitrate reductase (cytochrome): napA.
2) Nitrite <=> Ammonia. Ammonia + 2 H2O + 6 Ferricytochrome c <=> Nitrite + 6 Ferrocytochrome c + 6 H+ (R05712, EC 1.7.2.2). Catalysed by nitrite reductase (cytochrome c-552): nrfA (NTHI1230).

Further reactions:
* Acetyl-CoA <=> Malonyl-CoA. ATP + Acetyl-CoA + HCO3- <=> ADP + Orthophosphate + Malonyl-CoA (R00742, EC 6.4.1.2). Catalysed by acetyl-CoA carboxylase, biotin carboxylase subunit: accC (NTHI1145); acetyl-CoA carboxylase carboxyl transferase subunit alpha: accA (NTHI0528); acetyl-CoA carboxylase carboxyl transferase subunit beta: accD (NTHI1904); acetyl-CoA carboxylase biotin carboxyl carrier protein: accB (NTHI1144).
* Succinate <=> Fumarate. Quinone + Succinate <=> Hydroquinone + Fumarate (R02164, EC 1.3.5.1). Catalysed by succinate dehydrogenase flavoprotein subunit: frdA (NTHI1002); succinate dehydrogenase iron-sulfur subunit: frdB (NTHI1000); succinate dehydrogenase subunit C: frdC (NTHI0999); succinate dehydrogenase subunit D: frdD (NTHI0998).
* Fumarate <=> (S)-Malate. (S)-Malate <=> Fumarate + H2O (R01082, EC 4.2.1.2). Catalysed by fumarate hydratase, class II: fumC (NTHI1749).
* Acetoacetyl-CoA <=> Acetyl-CoA. 2 Acetyl-CoA <=> CoA + Acetoacetyl-CoA (R00238, EC 2.3.1.9). Catalysed by acetyl-CoA C-acetyltransferase: atoB (NTHI0932).
* Succinate <=> Succinyl-CoA. ATP + Succinate + CoA <=> ADP + Orthophosphate + Succinyl-CoA (R00405, EC 6.2.1.5). Catalysed by succinyl-CoA synthetase alpha subunit: sucD (NTHI1368); succinyl-CoA synthetase beta subunit: sucC (NTHI1367).
* 2-Oxoglutarate <=> L-Glutamate. L-Glutamate + NADP+ + H2O <=> 2-Oxoglutarate + Ammonia + NADPH + H+ (R00248, EC 1.4.1.4). Catalysed by glutamate dehydrogenase (NADP+): gdhA (NTHI0283).
* (R)-2-Hydroxyglutarate <=> 2-Oxoglutarate (R13036, EC 1.1.-.-). Catalysed by (R)-2-hydroxyglutarate dehydrogenase: NTHI1331.
* 10-Formyltetrahydrofolate <=> 5,10-Methenyltetrahydrofolate. 5,10-Methenyltetrahydrofolate + H2O <=> 10-Formyltetrahydrofolate + H+ (R01655, EC 3.5.4.9). Catalysed by methylenetetrahydrofolate dehydrogenase (NADP+) / methenyltetrahydrofolate cyclohydrolase: folD (NTHI0864).
* 5,10-Methenyltetrahydrofolate <=> 5,10-Methylenetetrahydrofolate. 5,10-Methylenetetrahydrofolate + NADP+ <=> 5,10-Methenyltetrahydrofolate + NADPH (R01220, EC 1.5.1.5). Catalysed by methylenetetrahydrofolate dehydrogenase (NADP+) / methenyltetrahydrofolate cyclohydrolase: folD.
* 5,10-Methylenetetrahydrofolate <=> 5-Methyltetrahydrofolate. 5-Methyltetrahydrofolate + NAD+ <=> 5,10-Methylenetetrahydrofolate + NADH + H+ (R07168, EC 1.5.1.54). Catalysed by methylenetetrahydrofolate reductase (NADH): metF (NTHI1686).
* (2R)-3-Sulfolactate <=> 3-Sulfopyruvate. (2R)-3-Sulfolactate + NAD+ <=> 3-Sulfopyruvate + NADH + H+ (R07136, EC 1.1.1.37). Catalysed by malate dehydrogenase: mdh.
* L-Aspartate <=> 4-Phospho-L-aspartate. ATP + L-Aspartate <=> ADP + 4-Phospho-L-aspartate (R00480, EC 2.7.2.4). Catalysed by bifunctional aspartokinase / homoserine dehydrogenase 1: thrA (NTHI0167).
* 4-Phospho-L-aspartate <=> L-Aspartate 4-semialdehyde. L-Aspartate 4-semialdehyde + Orthophosphate + NADP+ <=> 4-Phospho-L-aspartate + NADPH + H+ (R02291, EC 1.2.1.11). Catalysed by aspartate-semialdehyde dehydrogenase: asd (NTHI0765).
* L-Aspartate 4-semialdehyde <=> L-2,4-Diaminobutanoate. L-Glutamate + L-Aspartate 4-semialdehyde <=> 2-Oxoglutarate + L-2,4-Diaminobutanoate (R06977, EC 2.6.1.76). Catalysed by diaminobutyrate-2-oxoglutarate transaminase: dat (NTHI1122).
* D-Galacturonate <=> D-Tagaturonate (R01983, EC 5.3.1.12). Catalysed by glucuronate isomerase: uxuC (NTHI0056).
* 2-Dehydro-3-deoxy-6-phospho-D-gluconate <=> Pyruvate + D-Glyceraldehyde 3-phosphate. 2-Dehydro-3-deoxy-6-phospho-D-gluconate <=> D-Glyceraldehyde 3-phosphate + Pyruvate (R05605, EC 4.1.2.14). Catalysed by 2-dehydro-3-deoxyphosphogluconate aldolase / (4S)-4-hydroxy-2-oxoglutarate aldolase: eda (NTHI0055).
* D-Fructose 6-phosphate <=> D-Fructose 1,6-bisphosphate. ATP + D-Fructose 6-phosphate <=> ADP + D-Fructose 1,6-bisphosphate (R00756, EC 2.7.1.11). Catalysed by 6-phosphofructokinase 1: pfkA (NTHI1154).
* Oxaloacetate <=> Phosphoenolpyruvate. ATP + Oxaloacetate <=> ADP + Phosphoenolpyruvate + CO2 (R00341, EC 4.1.1.49). Catalysed by phosphoenolpyruvate carboxykinase (ATP): pckA (NTHI0973).
* (S)-Malate <=> Pyruvate + CO2. (S)-Malate + NADP+ <=> Pyruvate + CO2 + NADPH + H+ (R00216, EC 1.1.1.40). Catalysed by malate dehydrogenase (oxaloacetate-decarboxylating)(NADP+): mao2 (NTHI1920).
* Glycolate <=> Glyoxylate. Glycolate + NAD+ <=> Glyoxylate + NADH + H+ (R00717, EC 1.1.1.29). Catalysed by glycerate dehydrogenase: NTHI1577.
* Pyruvate <=> Phosphoenolpyruvate. ATP + Pyruvate <=> ADP + Phosphoenolpyruvate (R00200, EC 2.7.1.40). Catalysed by pyruvate kinase: pykA (NTHI1479).
* Pyruvate <=> Acetyl-CoA. Pyruvate + CoA + NAD+ <=> Acetyl-CoA + CO2 + NADH + H+ (R00209, EC 1.2.1.104). Catalysed by pyruvate dehydrogenase E1 component: aceE (NTHI1933); dihydrolipoyl dehydrogenase: lpdA (NTHI1935); pyruvate dehydrogenase E2 component (dihydrolipoyllysine-residue acetyltransferase): aceF (NTHI1934).
* Pyruvate <=> Acetyl-CoA. Acetyl-CoA + Formate <=> CoA + Pyruvate (R00212, EC 2.3.1.54). Catalysed by formate C-acetyltransferase: pflB (NTHI0269).
* 2-Oxoglutarate <=> Succinyl-CoA. 2-Oxoglutarate + CoA + NAD+ <=> Succinyl-CoA + CO2 + NADH + H+ (R08549, EC 1.2.1.105). Catalysed by 2-oxoglutarate dehydrogenase E1 component: sucA (NTHI1964); dihydrolipoyl dehydrogenase: lpdA; 2-oxoglutarate dehydrogenase E2 component (dihydrolipoamide succinyltransferase): sucB (NTHI1963).
* L-Glutamate <=> L-Glutamyl-tRNA(Glu). tRNA(Glu) + L-Glutamate + ATP <=> L-Glutamyl-tRNA(Glu) + Diphosphate + AMP (R05578, EC 6.1.1.17). Catalysed by glutamyl-tRNA synthetase: gltX (NTHI0382).
* Uroporphyrinogen III <=> Precorrin 2. 2 S-Adenosyl-L-methionine + Uroporphyrinogen III <=> 2 S-Adenosyl-L-homocysteine + Precorrin 2 (R03194, EC 2.1.1.107). Catalysed by uroporphyrin-III C-methyltransferase: hemX (NTHI0858).
* 3-Phospho-D-glycerate <=> 3-Phosphonooxypyruvate. 3-Phospho-D-glycerate + NAD+ <=> 3-Phosphonooxypyruvate + NADH + H+ (R01513, EC 1.1.1.95). Catalysed by D-3-phosphoglycerate dehydrogenase / 2-oxoglutarate reductase: serA (NTHI0596).
* Glycerone phosphate <=> Methylglyoxal. Glycerone phosphate <=> Methylglyoxal + Orthophosphate (R01016, EC 4.2.3.3). Catalysed by methylglyoxal synthase: mgsA (NTHI1931).
* D-Ribose 5-phosphate <=> 5-Phospho-alpha-D-ribose 1-diphosphate. ATP + D-Ribose 5-phosphate <=> AMP + 5-Phospho-alpha-D-ribose 1-diphosphate (R01049, EC 2.7.6.1). Catalysed by ribose-phosphate pyrophosphokinase: prsA (NTHI1433).
* L-Serine <=> O-Acetyl-L-serine. L-Serine + Acetyl-CoA <=> O-Acetyl-L-serine + CoA (R00586, EC 2.3.1.30). Catalysed by serine O-acetyltransferase: cysE (NTHI0861).
* Hydrogen sulfide + O-Acetyl-L-serine <=> Acetate + L-Cysteine. O-Acetyl-L-serine + Hydrogen sulfide <=> L-Cysteine + Acetate (R00897, EC 2.5.1.47). Catalysed by cysteine synthase: cysK (NTHI1269).
* L-Serine <=> 5,10-Methylenetetrahydromethanopterin. L-Serine + 5,6,7,8-Tetrahydromethanopterin <=> 5,10-Methylenetetrahydromethanopterin + Glycine + H2O (R09099, EC 2.1.2.1). Catalysed by glycine hydroxymethyltransferase: glyA.
* 2-Phospho-D-glycerate <=> 3-Phospho-D-glycerate (R01518, EC 5.4.2.11). Catalysed by 2,3-bisphosphoglycerate-dependent phosphoglycerate mutase: gpmA (NTHI0916).
* alpha-D-Glucose 6-phosphate <=> beta-D-Fructose 6-phosphate (R02740, EC 5.3.1.9). Catalysed by glucose-6-phosphate isomerase: pgi.
* Formate <=> CO2. Formate + NAD+ <=> H+ + CO2 + NADH (R00519, EC 1.17.1.9). Catalysed by formate dehydrogenase major subunit: fdxG (NTHI0007); formate dehydrogenase iron-sulfur subunit: fdxH (NTHI0010); formate dehydrogenase subunit gamma: fdxI (NTHI0011).
* S-Formylglutathione <=> Formate. S-Formylglutathione + H2O <=> Formate + Glutathione (R00527, EC 3.1.2.12). Catalysed by S-formylglutathione hydrolase: NTHI0275.
* L-Aspartate 4-semialdehyde <=> (2S,4S)-4-Hydroxy-2,3,4,5-tetrahydrodipicolinate. L-Aspartate 4-semialdehyde + Pyruvate <=> (2S,4S)-4-Hydroxy-2,3,4,5-tetrahydrodipicolinate + H2O (R10147, EC 4.3.3.7). Catalysed by 4-hydroxy-tetrahydrodipicolinate synthase: dapA (NTHI0362).
* L-2,4-Diaminobutanoate <=> 1,3-Diaminopropane. L-2,4-Diaminobutanoate <=> 1,3-Diaminopropane + CO2 (R07650, EC 4.1.1.86). Catalysed by L-2,4-diaminobutyrate decarboxylase: ddc (NTHI1119).
* Urea <=> HCO3- + Ammonia. Urea + 2 H2O <=> HCO3- + 2 Ammonia (R13420, EC 3.5.1.5). Catalysed by urease subunit alpha: ureC (NTHI0665); urease subunit beta: ureB (NTHI0666); urease subunit gamma: ureA (NTHI0667).
* Ammonia <=> L-Glutamine. ATP + L-Glutamate + Ammonia <=> ADP + Orthophosphate + L-Glutamine (R00253, EC 6.3.1.2). Catalysed by glutamine synthetase: glnA (NTHI1036).
* Dimethyl sulfide <=> Dimethyl sulfoxide. Dimethyl sulfide + Menaquinone + H2O <=> Dimethyl sulfoxide + Menaquinol (R09501, EC 1.8.5.3). Catalysed by anaerobic dimethyl sulfoxide reductase subunit A: dmsA (NTHI1207); anaerobic dimethyl sulfoxide reductase subunit B: dmsB (NTHI1206); anaerobic dimethyl sulfoxide reductase subunit C: dmsC (NTHI1205).
* 3'-Phosphoadenylyl sulfate <=> Adenylyl sulfate. 3'-Phosphoadenylyl sulfate + H2O <=> Adenylyl sulfate + Orthophosphate (R00508, EC 3.1.3.7). Catalysed by 3'(2'), 5'-bisphosphate nucleotidase: cysQ (NTHI0687).
* O-Succinyl-L-homoserine + Hydrogen sulfide <=> L-Homocysteine + Succinate (R01288, EC 2.5.1.48). Catalysed by cystathionine gamma-synthase: metB (NTHI0100).
* Thiosulfate <=> Sulfite. Thiosulfate + Cyanide ion <=> Sulfite + Thiocyanate (R01931, EC 2.8.1.1). Catalysed by thiosulfate sulfurtransferase: glpE (NTHI0801).
* Carbamoyl phosphate <=> Ammonia + CO2. ATP + Ammonia + HCO3- <=> ADP + Carbamoyl phosphate + H2O (R00150, EC 2.7.2.2). Catalysed by carbamate kinase: arcC (NTHI0734).
* D-Glucose 1-phosphate <=> UDP-glucose. UTP + D-Glucose 1-phosphate <=> Diphosphate + UDP-glucose (R00289, EC 2.7.7.9). Catalysed by UTP--glucose-1-phosphate uridylyltransferase: galU (NTHI0976).
* O-Phospho-L-serine <=> L-Serine. O-Phospho-L-serine + H2O <=> L-Serine + Orthophosphate (R00582, EC 3.1.3.3). Catalysed by phosphoserine phosphatase: serB (NTHI1192).
* (R)-Lactate <=> Pyruvate. (R)-Lactate + NAD+ <=> Pyruvate + NADH + H+ (R00704, EC 1.1.1.28). Catalysed by D-lactate dehydrogenase (quinone): dld (NTHI1952); D-lactate dehydrogenase: ddh (NTHI0099).
* D-Fructose 1-phosphate <=> Glycerone phosphate. D-Fructose 1-phosphate <=> Glycerone phosphate + D-Glyceraldehyde (R02568, EC 4.1.2.13). Catalysed by fructose-bisphosphate aldolase, class II: fba.
* alpha-D-Glucose <=> beta-D-Glucose (R01602, EC 5.1.3.3). Catalysed by aldose 1-epimerase: galM (NTHI0982).
* D-Glucuronate <=> D-Fructuronate (R01482, EC 5.3.1.12). Catalysed by glucuronate isomerase: uxuC.
* Pyridoxamine <=> Pyridoxal. Pyridoxamine + H2O + Oxygen <=> Pyridoxal + Ammonia + Hydrogen peroxide (R01710, EC 1.4.3.5). Catalysed by pyridoxamine 5'-phosphate oxidase: pdxH (NTHI1032).
* Pyridoxine <=> Pyridoxal. Pyridoxine + Oxygen <=> Pyridoxal + Hydrogen peroxide (R01711, EC 1.4.3.5). Catalysed by pyridoxamine 5'-phosphate oxidase: pdxH.
* L-Homoserine <=> O-Phospho-L-homoserine. ATP + L-Homoserine <=> ADP + O-Phospho-L-homoserine (R01771, EC 2.7.1.39). Catalysed by homoserine kinase: thrB (NTHI0166).
* O-Phospho-L-homoserine <=> L-Threonine. O-Phospho-L-homoserine + H2O <=> L-Threonine + Orthophosphate (R01466, EC 4.2.3.1). Catalysed by threonine synthase: thrC (NTHI0165).
* L-Homoserine <=> L-Aspartate 4-semialdehyde. L-Homoserine + NAD+ <=> L-Aspartate 4-semialdehyde + NADH + H+ (R01773, EC 1.1.1.3). Catalysed by bifunctional aspartokinase / homoserine dehydrogenase 1: thrA.
* L-Homoserine <=> L-Aspartate 4-semialdehyde. L-Homoserine + NADP+ <=> L-Aspartate 4-semialdehyde + NADPH + H+ (R01775, EC 1.1.1.3). Catalysed by bifunctional aspartokinase / homoserine dehydrogenase 1: thrA.
* L-Homoserine <=> O-Succinyl-L-homoserine. Succinyl-CoA + L-Homoserine <=> CoA + O-Succinyl-L-homoserine (R01777, EC 2.3.1.46). Catalysed by homoserine O-acetyltransferase/O-succinyltransferase: metX (NTHI1901).
* N-Succinyl-LL-2,6-diaminoheptanedioate <=> LL-2,6-Diaminoheptanedioate. N-Succinyl-LL-2,6-diaminoheptanedioate + H2O <=> Succinate + LL-2,6-Diaminoheptanedioate (R02734, EC 3.5.1.18). Catalysed by succinyl-diaminopimelate desuccinylase: dapE (NTHI0182).
* LL-2,6-Diaminoheptanedioate <=> meso-2,6-Diaminoheptanedioate (R02735, EC 5.1.1.7). Catalysed by diaminopimelate epimerase: dapF (NTHI0906).
* meso-2,6-Diaminoheptanedioate <=> L-Lysine. meso-2,6-Diaminoheptanedioate <=> L-Lysine + CO2 (R00451, EC 4.1.1.20). Catalysed by diaminopimelate decarboxylase: lysA (NTHI0884).
* L-Fucose <=> L-Fuculose (R03163, EC 5.3.1.25, 5.3.1.3). Catalysed by L-fucose/D-arabinose isomerase: fucI (NTHI0871).
* L-Fuculose <=> L-Fuculose 1-phosphate. ATP + L-Fuculose <=> ADP + L-Fuculose 1-phosphate (R03241, EC 2.7.1.51). Catalysed by L-fuculokinase: fucK (NTHI0870).
* L-Fuculose 1-phosphate <=> (S)-Lactaldehyde + Glycerone phosphate. L-Fuculose 1-phosphate <=> Glycerone phosphate + (S)-Lactaldehyde (R02262, EC 4.1.2.17). Catalysed by L-fuculose-phosphate aldolase: fucA (NTHI0866).
* D-Fructose <=> D-Fructose 1-phosphate. Protein N(pi)-phospho-L-histidine + D-Fructose <=> Protein histidine + D-Fructose 1-phosphate (R03232, EC 2.7.1.202). Catalysed by fructose PTS system EIIBC or EIIC component: fruA (NTHI0573).
* O-Phospho-L-serine <=> 3-Phosphonooxypyruvate. O-Phospho-L-serine + 2-Oxoglutarate <=> 3-Phosphonooxypyruvate + L-Glutamate (R04173, EC 2.6.1.52). Catalysed by phosphoserine aminotransferase: serC (NTHI1335).
* 2,3,4,5-Tetrahydrodipicolinate <=> (2S,4S)-4-Hydroxy-2,3,4,5-tetrahydrodipicolinate. 2,3,4,5-Tetrahydrodipicolinate + NAD+ + H2O <=> (2S,4S)-4-Hydroxy-2,3,4,5-tetrahydrodipicolinate + NADH + H+ (R04198, EC 1.17.1.8). Catalysed by 4-hydroxy-tetrahydrodipicolinate reductase: dapB (NTHI1621).
* 2,3,4,5-Tetrahydrodipicolinate <=> (2S,4S)-4-Hydroxy-2,3,4,5-tetrahydrodipicolinate. 2,3,4,5-Tetrahydrodipicolinate + NADP+ + H2O <=> (2S,4S)-4-Hydroxy-2,3,4,5-tetrahydrodipicolinate + NADPH + H+ (R04199, EC 1.17.1.8). Catalysed by 4-hydroxy-tetrahydrodipicolinate reductase: dapB.
* 2,3,4,5-Tetrahydrodipicolinate <=> N-Succinyl-2-L-amino-6-oxoheptanedioate. Succinyl-CoA + 2,3,4,5-Tetrahydrodipicolinate + H2O <=> CoA + N-Succinyl-2-L-amino-6-oxoheptanedioate (R04365, EC 2.3.1.117). Catalysed by 2,3,4,5-tetrahydropyridine-2,6-dicarboxylate N-succinyltransferase: dapD (NTHI1406).
* D-Mannonate <=> 2-Dehydro-3-deoxy-D-gluconate. D-Mannonate <=> 2-Dehydro-3-deoxy-D-gluconate + H2O (R05606, EC 4.2.1.8). Catalysed by mannonate dehydratase: uxuA (NTHI0065).
* 3-Hydroxy-5-oxohexanoate <=> 3-Hydroxy-5-oxohexanoyl-CoA. 3-Hydroxy-5-oxohexanoate + Acetyl-CoA <=> 3-Hydroxy-5-oxohexanoyl-CoA + Acetate (R07832, EC 2.8.3.8). Catalysed by acetate CoA/acetoacetate CoA-transferase alpha subunit: atoD (NTHI0935); acetate CoA/acetoacetate CoA-transferase beta subunit: atoA (NTHI0934).

Other genes on the map:
* fucU (NTHI0867): fucose operon protein FucU [K02431; EC 5.1.3.29]
* fdx (NTHI0492): ferredoxin, 2Fe-2S [K04755]

Name of this pathway: Microbial metabolism in diverse environments - Haemophilus influenzae 86-028NP (nontypeable)
KEGG pathway hit01120
Class: Pathway map

Modules complete in this genome:
* Pentose phosphate pathway (Pentose phosphate cycle) (M00004)
* Pentose phosphate pathway, oxidative phase, glucose-6P => ribulose-5P (M00006)
* Pentose phosphate pathway, non-oxidative phase, fructose-6P => ribose-5P (M00007)
* Phosphate acetyltransferase-acetate kinase pathway, acetyl-CoA => acetate (M00579)
* CAM (Crassulacean acid metabolism), dark (M00168)
